Reactions with no subsystem in Thermus brockianus (part 2 of 2)
Subsystem of KBase model GCF_001880325.1, a genome-scale metabolic model of Thermus brockianus. It holds 198 reactions and 166 genes.

- NADPH + H+ + 12-methyl-3-oxo-tetra-decanoyl-ACP <=> NADP + 12-methyl-3-hydroxy-tetra-decanoyl-ACP in the cytosol. 12-methyl-3-oxo-tetra-decanoyl-ACP:NADP+ oxidoreductase (EC 1.1.1.0), encoded by A0O31_RS12140 and A0O31_RS10085 and A0O31_RS07740 and A0O31_RS00345.
- 12-methyl-3-hydroxy-tetra-decanoyl-ACP => H2O + 12-methyl-trans-tetra-dec-2-enoyl-ACP in the cytosol. 12-methyl-3-hydroxy-tetra-decanoyl-ACP hydro-lyase (EC 4.2.1.0), no gene assigned.
- NADH + H+ + 12-methyl-trans-tetra-dec-2-enoyl-ACP => NAD + 12-methyl-tetra-decanoyl-ACP in the cytosol. 12-methyl-trans-tetra-dec-2-enoyl-ACP:NAD+ oxidoreductase (A-specific) (EC 1.3.1.0), encoded by A0O31_RS04675.
- Malonyl-acyl-carrierprotein- + 12-methyl-tetra-decanoyl-ACP => CO2 + ACP + 14-methyl-3-oxo-hexa-decanoyl-ACP in the cytosol. 12-methyl-tetra-decanoyl-ACP:malonyl-[acyl-carrier-protein] C-acyltransferase (decarboxylating) (EC 2.3.1.0), encoded by A0O31_RS07750.
- NADPH + H+ + 14-methyl-3-oxo-hexa-decanoyl-ACP <=> NADP + 14-methyl-3-hydroxy-hexa-decanoyl-ACP in the cytosol. 14-methyl-3-oxo-hexa-decanoyl-ACP:NADP+ oxidoreductase (EC 1.1.1.0), encoded by A0O31_RS12140 and A0O31_RS10085 and A0O31_RS07740 and A0O31_RS00345.
- 14-methyl-3-hydroxy-hexa-decanoyl-ACP => H2O + 14-methyl-trans-hexa-dec-2-enoyl-ACP in the cytosol. 14-methyl-3-hydroxy-hexa-decanoyl-ACP hydro-lyase (EC 4.2.1.0), no gene assigned.
- NADH + H+ + 14-methyl-trans-hexa-dec-2-enoyl-ACP => NAD + 14-methyl-hexa-decanoyl-ACP in the cytosol. 14-methyl-trans-hexa-dec-2-enoyl-ACP:NAD+ oxidoreductase (A-specific) (EC 1.3.1.0), encoded by A0O31_RS04675.
- 24 UDP-N-acetylglucosamine + Anteisoheptadecanoyllipoteichoic acid (n=24), linked, unsubstituted <=> 24 UDP + Anteisoheptadecanoyllipoteichoic acid (n=24), linked, N-acetyl-D-glucosamine in the cytosol. anteisoheptadecanoyl-lipoteichoic acid synthesis (n=24), linked, N-acetylglucosamine substituted (EC 2.7.8.-), encoded by A0O31_RS03300.
- Citrate <=> Isocitrate in the cytosol. citrate hydroxymutase (EC 4.2.1.3), encoded by A0O31_RS01510.
- => DNA replication in the cytosol. DNA replication, encoded by A0O31_RS04835 and A0O31_RS08295 and A0O31_RS04560 and A0O31_RS06910 and A0O31_RS10530 and A0O31_RS05115 and A0O31_RS06790 and A0O31_RS09460 and A0O31_RS05655 and A0O31_RS05420 and A0O31_RS11655 and A0O31_RS05565 and A0O31_RS05560 and A0O31_RS09350 and A0O31_RS02255 and A0O31_RS02595 and A0O31_RS08330 and A0O31_RS07445.
- Isopentenyldiphosphate + all-trans-Heptaprenyl diphosphate => PPi + H+ + Farnesylfarnesylgeraniol in the cytosol. rxn12008 (EC 2.5.1.-), encoded by A0O31_RS07265.
- H2O + gly-asp-L <=> Glycine + L-Aspartate in the cytosol. aminopeptidase (EC 3.4.13.18), encoded by A0O31_RS07185 or A0O31_RS05780 or (A0O31_RS04985 and A0O31_RS01750).
- H2O + Gly-Phe <=> Glycine + L-Phenylalanine in the cytosol. Gly-Phe aminopeptidase (EC 3.4.11.2), encoded by A0O31_RS07185 or A0O31_RS05780 or (A0O31_RS04985 and A0O31_RS01750).
- H2O + L-alanylglycine <=> Glycine + L-Alanine in the cytosol. aminopeptidase (EC 3.4.13.18), encoded by A0O31_RS07185 or A0O31_RS05780 or (A0O31_RS04985 and A0O31_RS01750).
- H2O + Gly-Tyr <=> Glycine + L-Tyrosine in the cytosol. Gly-Try aminopeptidase (EC 3.4.11.2), encoded by A0O31_RS07185 or A0O31_RS05780 or (A0O31_RS04985 and A0O31_RS01750).
- H2O + Gly-Gln <=> Glycine + L-Glutamine in the cytosol. aminopeptidase (EC 3.4.13.18), encoded by A0O31_RS07185 or A0O31_RS05780 or (A0O31_RS04985 and A0O31_RS01750).
- H2O + Gly-Cys <=> Glycine + L-Cysteine in the cytosol. Gly-Cys aminopeptidase (EC 3.4.11.2), encoded by A0O31_RS07185 or A0O31_RS05780 or (A0O31_RS04985 and A0O31_RS01750).
- H2O + gly-glu-L <=> L-Glutamate + Glycine in the cytosol. methionyl aminopeptidase, encoded by A0O31_RS07185 or A0O31_RS05780 or (A0O31_RS04985 and A0O31_RS01750).
- ATP + L-Glutamate + 10-Formyltetrahydrofolate => ADP + Phosphate + H+ + 10-Formyl-THF-L-glutamate in the cytosol. 10-Formyltetrahydrofolate:L-glutamate ligase (ADP-forming) (EC 6.3.2.12, 6.3.2.17), encoded by A0O31_RS05835.
- H2O + ala-L-glu-L <=> L-Glutamate + L-Alanine in the cytosol. methionyl aminopeptidase, encoded by A0O31_RS07185 or A0O31_RS05780 or (A0O31_RS04985 and A0O31_RS01750).
- 2-Oxoglutarate + 4-Hydroxy-L-glutamate <=> L-Glutamate + 4-Hydroxy-2-oxoglutarate in the cytosol. 4-Hydroxy-L-glutamate:2-oxoglutarate aminotransferase (EC 2.6.1.23), encoded by A0O31_RS10720 and A0O31_RS05840.
- H2O + ala-L-Thr-L <=> L-Alanine + L-Threonine in the cytosol. methionyl aminopeptidase, encoded by A0O31_RS07185 or A0O31_RS05780 or (A0O31_RS04985 and A0O31_RS01750).
- H2O + Ala-Gln <=> L-Alanine + L-Glutamine in the cytosol. aminopeptidase (EC 3.4.13.18), encoded by A0O31_RS07185 or A0O31_RS05780 or (A0O31_RS04985 and A0O31_RS01750).
- H2O + ala-L-asp-L <=> L-Alanine + L-Aspartate in the cytosol. aminopeptidase (EC 3.4.13.18), encoded by A0O31_RS07185 or A0O31_RS05780 or (A0O31_RS04985 and A0O31_RS01750).
- H2O + Ala-His <=> L-Alanine + L-Histidine in the cytosol. aminopeptidase (EC 3.4.13.18), encoded by A0O31_RS07185 or A0O31_RS05780 or (A0O31_RS04985 and A0O31_RS01750).
- H2O + H+ + met-L-ala-L <=> L-Alanine + L-Methionine in the cytosol. methionyl aminopeptidase, encoded by A0O31_RS07185 or A0O31_RS05780 or (A0O31_RS04985 and A0O31_RS01750).
- H2O + Gly-Met <=> Glycine + L-Methionine in the cytosol. aminopeptidase (EC 3.4.13.18), encoded by A0O31_RS07185 or A0O31_RS05780 or (A0O31_RS04985 and A0O31_RS01750).
- H2O + Gly-Leu <=> Glycine + L-Leucine in the cytosol. Gly-Leu aminopeptidase (EC 3.4.11.2), encoded by A0O31_RS07185 or A0O31_RS05780 or (A0O31_RS04985 and A0O31_RS01750).
- H2O + gly-asn-L <=> Glycine + L-Asparagine in the cytosol. methionyl aminopeptidase, encoded by A0O31_RS07185 or A0O31_RS05780 or (A0O31_RS04985 and A0O31_RS01750).
- 24 UDP-N-acetylglucosamine + Palmitoyllipoteichoic acid (n=24), linked, unsubstituted <=> 24 UDP + Palmitoyllipoteichoic acid (n=24), linked, N-acetyl-D-glucosamine in the cytosol. palmitoyl-lipoteichoic acid synthesis (n=24), linked, N-acetylglucosamine substituted (EC 2.7.8.-), encoded by A0O31_RS03300.
- H2O + gly-pro-L => Glycine + L-Proline in the cytosol. methionyl aminopeptidase, encoded by A0O31_RS07185 or A0O31_RS05780 or (A0O31_RS04985 and A0O31_RS01750).
- O2 + 2 2-Methylbutyryl-CoA => 2 H2O + 2 Tiglyl-CoA in the cytosol. (S)-2-methylbutanoyl-CoA:oxygen 2,3-oxidoreductase (EC 1.3.99.2), encoded by A0O31_RS00335 and A0O31_RS06705 and A0O31_RS00005 and A0O31_RS12155 and A0O31_RS05325 and A0O31_RS00095 and A0O31_RS01410.
- ATP + CoA + fa4 => PPi + AMP + fa4coa in the cytosol. FACOAL150(anteiso) (EC 6.2.1.3), encoded by A0O31_RS00310 and A0O31_RS08650 and A0O31_RS10920 and A0O31_RS08695.
- 24 UDP-N-acetylglucosamine + Anteisopentadecanoyllipoteichoic acid (n=24), linked, unsubstituted <=> 24 UDP + Anteisopentadecanoyllipoteichoic acid (n=24), linked, N-acetyl-D-glucosamine in the cytosol. anteisopentadecanoyl-lipoteichoic acid synthesis (n=24), linked, N-acetylglucosamine substituted (EC 2.7.8.-), encoded by A0O31_RS03300.
- ATP + H2CO3 + AIR => ADP + Phosphate + H+ + 5'-Phosphoribosyl-4-carboxy-5-aminoimidazole in the cytosol. NCAIR synthetase and NCAIR mutase, encoded by A0O31_RS08145 and A0O31_RS08140.
- NADH + H+ + 14-methyl-trans-pentadec-2-enoyl-ACP => NAD + 14-methyl-pentadecanoyl-ACP in the cytosol. 14-methyl-trans-pentadec-2-enoyl-ACP:NAD+ oxidoreductase (A-specific) (EC 1.3.1.0), encoded by A0O31_RS04675.
- H2O + AIR <=> 0.5 O2 + Phosphate + H+ + Glycolaldehyde + Toxopyrimidine in the cytosol. 4-amino-5-hydroxymethyl-2-methylpyrimidine synthetase, encoded by A0O31_RS08915.
- Acetyl-CoA + Carboxybiotin-carboxyl-carrier protein => Malonyl-CoA + Holo-[carboxylase] in the cytosol. Acetyl-CoA:carbon-dioxide ligase (ADP-forming) (EC 6.4.1.2), encoded by A0O31_RS06445 and A0O31_RS00075 and A0O31_RS06440.
- NADH + H+ + 10-methyl-trans-undec-2-enoyl-ACP => NAD + 10-methyl-undecanoyl-ACP in the cytosol. 10-methyl-trans-undec-2-enoyl-ACP:NAD+ oxidoreductase (A-specific) (EC 1.3.1.0), encoded by A0O31_RS04675.
- Malonyl-acyl-carrierprotein- + 10-methyl-undecanoyl-ACP => CO2 + ACP + 12-methyl-3-oxo-tridecanoyl-ACP in the cytosol. 10-methyl-undecanoyl-ACP:malonyl-[acyl-carrier-protein] C-acyltransferase (decarboxylating) (EC 2.3.1.0), encoded by A0O31_RS07750.
- NADPH + H+ + 12-methyl-3-oxo-tridecanoyl-ACP <=> NADP + 12-methyl-3-hydroxy-tridecanoyl-ACP in the cytosol. 12-methyl-3-oxo-tridecanoyl-ACP:NADP+ oxidoreductase (EC 1.1.1.0), encoded by A0O31_RS00345 and A0O31_RS10085 and A0O31_RS12140 and A0O31_RS07740.
- NADH + H+ + 6-methyl-trans-hept-2-enoyl-ACP => NAD + 6-methyl-heptanoyl-ACP in the cytosol. 6-methyl-trans-hept-2-enoyl-ACP:NAD+ oxidoreductase (A-specific) (EC 1.3.1.0), encoded by A0O31_RS04675.
- Malonyl-acyl-carrierprotein- + 6-methyl-heptanoyl-ACP => CO2 + ACP + 8-methyl-3-oxo-nonanoyl-ACP in the cytosol. 6-methyl-heptanoyl-ACP:malonyl-[acyl-carrier-protein] C-acyltransferase (decarboxylating) (EC 2.3.1.0), encoded by A0O31_RS07750.
- NADPH + H+ + 8-methyl-3-oxo-nonanoyl-ACP <=> NADP + 8-methyl-3-hydroxy-nonanoyl-ACP in the cytosol. 8-methyl-3-oxo-nonanoyl-ACP:NADP+ oxidoreductase (EC 1.1.1.0), encoded by A0O31_RS12140 and A0O31_RS10085 and A0O31_RS07740 and A0O31_RS00345.
- H+ + dATP + GMP <=> GDP + dADP in the cytosol. guanylate kinase (GMP:dATP), encoded by A0O31_RS07335.
- => RNA transcription in the cytosol. RNA transcription, encoded by A0O31_RS01305 and A0O31_RS08270 and A0O31_RS07215 and A0O31_RS01260 and A0O31_RS02920 and A0O31_RS02915.
- O2 + 4 H+ + 4 Cytochrome c2+ <=> 2 H2O + 4 Cytochrome c3+ in the cytosol. Ferrocytochrome-c:oxygen oxidoreductase (EC 1.7.2.1, 1.9.3.1), encoded by (A0O31_RS05380 and A0O31_RS02070) or A0O31_RS05375 or A0O31_RS05375.
- H2O + NAD + Aminoacetaldehyde => NADH + Glycine + 2 H+ in the cytosol. aldehyde dehydrogenase (aminoacetaldehyde, NAD), encoded by A0O31_RS10895.
- H2O + Ala-Leu => L-Alanine + L-Leucine in the cytosol. aminopeptidase (EC 3.4.13.18), encoded by A0O31_RS07185 or A0O31_RS05780 or (A0O31_RS04985 and A0O31_RS01750).
- ATP + CoA + fa12 => PPi + AMP + fa12coa in the cytosol. FACOAL170(anteiso) (EC 6.2.1.3), encoded by A0O31_RS00310 and A0O31_RS08650 and A0O31_RS10920 and A0O31_RS08695.
- => Protein biosynthesis in the cytosol. Protein biosynthesis, encoded by A0O31_RS08640 and A0O31_RS07160 and A0O31_RS07055 and A0O31_RS04705 and A0O31_RS07075 and A0O31_RS03270 and A0O31_RS07115 and A0O31_RS10525 and A0O31_RS07205 and A0O31_RS07135 and A0O31_RS06695 and A0O31_RS01800 and A0O31_RS04565 and A0O31_RS05335 and A0O31_RS06375 and A0O31_RS10505 and A0O31_RS07050 and A0O31_RS07195 and A0O31_RS07080 and A0O31_RS01700 and A0O31_RS06370 and A0O31_RS07220 and A0O31_RS10835 and A0O31_RS08750 and A0O31_RS08575 and A0O31_RS01195 and A0O31_RS01685 and A0O31_RS07150 and A0O31_RS02485 and A0O31_RS07140 and A0O31_RS10830 and A0O31_RS07095 and A0O31_RS07130 and A0O31_RS03765 and A0O31_RS05635 and A0O31_RS05150 and A0O31_RS07210 and A0O31_RS06665 and A0O31_RS09665 and A0O31_RS07105 and A0O31_RS07200 and A0O31_RS04630 and A0O31_RS07085 and A0O31_RS07110 and A0O31_RS06685 and A0O31_RS07155 and A0O31_RS07170 and A0O31_RS01300 and A0O31_RS05640 and A0O31_RS07145 and A0O31_RS07070 and A0O31_RS09990 and A0O31_RS07120 and A0O31_RS07090 and A0O31_RS01680 and A0O31_RS02980 and A0O31_RS03145 and A0O31_RS07125 and A0O31_RS04550 and A0O31_RS09660 and A0O31_RS02205 and A0O31_RS06690 and A0O31_RS07100 and A0O31_RS08600 and A0O31_RS03515 and A0O31_RS00990 and A0O31_RS02990 and A0O31_RS07165 and A0O31_RS00010 and A0O31_RS01745 and A0O31_RS04555 and A0O31_RS01320 and A0O31_RS03150.
- ALCTT <=> 2-Oxo-3-hydroxyisovalerate in the cytosol. 2-Acetolactate methylmutase (EC 5.4.99.3), encoded by A0O31_RS09715.
- hexadecanoyl-acp + Malonyl-acyl-carrierprotein- => CO2 + ACP + 3-Oxooctodecanoyl-ACP in the cytosol. 3-Oxooctodecanoyl-ACP:malonyl-[acyl-carrier-protein] C-acyltransferase (decarboxylating) (EC 2.3.1.0), encoded by A0O31_RS07750.
- NADPH + H+ + 3-Oxooctodecanoyl-ACP <=> NADP + 3-Hydroxyoctodecanoyl-ACP in the cytosol. 3-Hydroxyoctodecanoyl-ACP:NADP+ oxidoreductase (EC 1.1.1.0), encoded by A0O31_RS12140 and A0O31_RS10085 and A0O31_RS07740 and A0O31_RS00345.
- 24 UDP-N-acetylglucosamine + Isopentadecanoyllipoteichoic acid (n=24), linked, unsubstituted <=> 24 UDP + Isopentadecanoyllipoteichoic acid (n=24), linked, N-acetyl-D-glucosamine in the cytosol. isopentadecanoyl-lipoteichoic acid synthesis (n=24), linked, N-acetylglucosamine substituted (EC 2.7.8.-), encoded by A0O31_RS03300.
- H2O + 5-Hydroxyisourate => CO2 + H+ + (R)-Allantoin in the cytosol. rxn04132, no gene assigned.
- D-mannose-6-phosphate <=> D-fructose-6-phosphate in the cytosol. D-mannose-6-phosphate aldose-ketose-isomerase (EC 5.3.1.8), encoded by A0O31_RS02575 and A0O31_RS09015.
- ATP + D-Fructose <=> ADP + H+ + D-fructose-6-phosphate in the cytosol. ATP:D-fructose 6-phosphotransferase (EC 2.7.1.1, 2.7.1.4), encoded by A0O31_RS04755 and A0O31_RS02290.
- D-glucose-6-phosphate <=> D-fructose-6-phosphate in the cytosol. D-glucose-6-phosphate aldose-ketose-isomerase (EC 5.3.1.9), encoded by A0O31_RS05395.
- 24 UDP-N-acetylglucosamine + Isoheptadecanoyllipoteichoic acid (n=24), linked, unsubstituted <=> 24 UDP + Isoheptadecanoyllipoteichoic acid (n=24), linked, N-acetyl-D-glucosamine in the cytosol. isoheptadecanoyl-lipoteichoic acid synthesis (n=24), linked, N-acetylglucosamine substituted (EC 2.7.8.-), encoded by A0O31_RS03300.
- ATP + CoA + fa1 => PPi + AMP + fa1coa in the cytosol. FACOAL140(ISO) (EC 6.2.1.3), encoded by A0O31_RS08695 and A0O31_RS08650 and A0O31_RS00310 and A0O31_RS10920.
- H2O + alpha-Methyl-D-glucoside <=> D-Glucose + Methanol in the cytosol. beta-glucosidase (methyl-alpha-D-glucoside) (EC 3.2.1.21), encoded by A0O31_RS12080.
- D-Glucose <=> D-Fructose in the cytosol. D-glucose aldose-ketose-isomerase (EC 5.3.1.5), encoded by A0O31_RS11450.
- H2O + beta-Methylglucoside <=> D-Glucose + Methanol in the cytosol. beta-glucosidase (EC 3.2.1.21), encoded by A0O31_RS12080.
- NADH + H+ + 4-methyl-trans-pent-2-enoyl-ACP => NAD + 4-methyl-pentanoyl-ACP in the cytosol. 4-methyl-trans-pent-2-enoyl-ACP:NAD+ oxidoreductase (A-specific) (EC 1.3.1.0), encoded by A0O31_RS04675.
- Malonyl-acyl-carrierprotein- + 4-methyl-pentanoyl-ACP => CO2 + ACP + 6-methyl-3-oxo-heptanoyl-ACP in the cytosol. 4-methyl-pentanoyl-ACP:malonyl-[acyl-carrier-protein] C-acyltransferase (decarboxylating) (EC 2.3.1.0), encoded by A0O31_RS07750.
- NADPH + H+ + 6-methyl-3-oxo-heptanoyl-ACP <=> NADP + 6-methyl-3-hydroxy-heptanoyl-ACP in the cytosol. 6-methyl-3-oxo-heptanoyl-ACP:NADP+ oxidoreductase (EC 1.1.1.0), encoded by A0O31_RS00345 and A0O31_RS10085 and A0O31_RS12140 and A0O31_RS07740.
- NADH + H+ + 12-methyl-trans-tridec-2-enoyl-ACP => NAD + 12-methyl-tridecanoyl-ACP in the cytosol. 12-methyl-trans-tridec-2-enoyl-ACP:NAD+ oxidoreductase (A-specific) (EC 1.3.1.0), encoded by A0O31_RS04675.
- Malonyl-acyl-carrierprotein- + 12-methyl-tridecanoyl-ACP => CO2 + ACP + 14-methyl-3-oxo-pentadecanoyl-ACP in the cytosol. 12-methyl-tridecanoyl-ACP:malonyl-[acyl-carrier-protein] C-acyltransferase (decarboxylating) (EC 2.3.1.0), encoded by A0O31_RS07750.
- NADPH + H+ + 14-methyl-3-oxo-pentadecanoyl-ACP <=> NADP + 14-methyl-3-hydroxy-pentadecanoyl-ACP in the cytosol. 14-methyl-3-oxo-pentadecanoyl-ACP:NADP+ oxidoreductase (EC 1.1.1.0), encoded by A0O31_RS12140 and A0O31_RS10085 and A0O31_RS07740 and A0O31_RS00345.
- H2O + Glycerone-phosphate => Phosphate + Glycerone in the cytosol. Glycerone phosphate phosphohydrolase (alkaline optimum) (EC 3.1.3.1, 3.1.3.2), encoded by A0O31_RS12285.
- H+ + Glycerol-3-phosphate + Palmitoyl-CoA => CoA + 1-hexadecanoyl-sn-glycerol 3-phosphate in the cytosol. glycerol-3-phosphate: acyl-coa acyltransferase (16:0) (EC 2.3.1.15), encoded by A0O31_RS03600 and A0O31_RS09750.
- Palmitoyl-CoA + 1-hexadecanoyl-sn-glycerol 3-phosphate => CoA + 1,2-dihexadecanoyl-sn-glycerol 3-phosphate in the cytosol. palmitoyl-1-acylglycerol-3-phosphate O-acyltransferase (EC 2.3.1.51), encoded by A0O31_RS02590.
- 4a-Hydroxytetrahydrobiopterin <=> H2O + Dihydrobiopterin in the cytosol. 4a-hydroxytetrahydrobiopterin hydro-lyase (EC 4.2.1.96), encoded by A0O31_RS03640.
- ATP + CoA + fa11 => PPi + AMP + fa11coa in the cytosol. FACOAL170(ISO) (EC 6.2.1.3), encoded by A0O31_RS00310 and A0O31_RS10920 and A0O31_RS08650 and A0O31_RS08695.
- 24 UDP-N-acetylglucosamine + Stearoyllipoteichoic acid (n=24), linked, unsubstituted <=> 24 UDP + Stearoyllipoteichoic acid (n=24), linked, N-acetyl-D-glucosamine in the cytosol. stearoyl-lipoteichoic acid synthesis (n=24), linked, N-acetylglucosamine substituted (EC 2.7.8.-), encoded by A0O31_RS03300.
- ATP + CoA + fa3 => PPi + AMP + fa3coa in the cytosol. FACOAL150(ISO) (EC 6.2.1.3), encoded by A0O31_RS00310 and A0O31_RS08695 and A0O31_RS10920 and A0O31_RS08650.
- NAD + Dihydrolipoamide <=> NADH + H+ + Lipoamide in the cytosol. Dihydrolipoamide:NAD+ oxidoreductase (EC 1.8.1.4), encoded by A0O31_RS04465 or A0O31_RS06325.
- 24 UDP-N-acetylglucosamine + Isohexadecanoyllipoteichoic acid (n=24), linked, unsubstituted <=> 24 UDP + Isohexadecanoyllipoteichoic acid (n=24), linked, N-acetyl-D-glucosamine in the cytosol. isohexadecanoyl-lipoteichoic acid synthesis (n=24), linked, N-acetylglucosamine substituted (EC 2.7.8.-), encoded by A0O31_RS03300.
- NADH + H+ + 8-methyl-trans-non-2-enoyl-ACP => NAD + 8-methyl-nonanoyl-ACP in the cytosol. 8-methyl-trans-non-2-enoyl-ACP:NAD+ oxidoreductase (A-specific) (EC 1.3.1.0), encoded by A0O31_RS04675.
- Malonyl-acyl-carrierprotein- + 8-methyl-nonanoyl-ACP => CO2 + ACP + 10-methyl-3-oxo-undecanoyl-ACP in the cytosol. 8-methyl-nonanoyl-ACP:malonyl-[acyl-carrier-protein] C-acyltransferase (decarboxylating) (EC 2.3.1.0), encoded by A0O31_RS07750.
- NADPH + H+ + 10-methyl-3-oxo-undecanoyl-ACP <=> NADP + 10-methyl-3-hydroxy-undecanoyl-ACP in the cytosol. 10-methyl-3-oxo-undecanoyl-ACP:NADP+ oxidoreductase (EC 1.1.1.0), encoded by A0O31_RS12140 and A0O31_RS00345 and A0O31_RS07740 and A0O31_RS10085.
- Phosphate + Glycogen <=> Glucose-1-phosphate + glycogen(n-1) in the cytosol. 1,4-alpha-glucan-branching enzyme, encoded by A0O31_RS09905.
- H2O + 5-Hydroxyisourate => CO2 + H+ + Allantoin in the cytosol. rxn04133, no gene assigned.
- H2O + Acetamide => NH3 + Acetate in the cytosol. Acetamide amidohydrolase (EC 3.5.1.4), encoded by A0O31_RS10695.
- H2O2 + trdrd => 2 H2O + trdox in the cytosol. hydrogen peroxide reductase (thioredoxin) (EC 1.11.1.-), encoded by A0O31_RS01900 and A0O31_RS03605 and A0O31_RS03110 and A0O31_RS02650.
- 24 UDP-N-acetylglucosamine + Myristoyllipoteichoic acid (n=24), linked, unsubstituted <=> 24 UDP + Myristoyllipoteichoic acid (n=24), linked, N-acetyl-D-glucosamine in the cytosol. myristoyl-lipoteichoic acid synthesis (n=24), linked, N-acetylglucosamine substituted (EC 2.7.8.-), encoded by A0O31_RS03300.
- H2O + Cystathionine <=> NH3 + Pyruvate + Homocysteine in the cytosol. Cystathionine L-homocysteine-lyase (deaminating) (EC 4.4.1.8), encoded by A0O31_RS04315.
- CO2 + Acetyl-CoA + H+ + Reducedferredoxin <=> CoA + Pyruvate + Oxidizedferredoxin in the cytosol. pyruvate ferredoxin oxidoreductase (EC 1.2.7.1), encoded by A0O31_RS00045.
- TPP + ALCTT <=> Pyruvate + 2-Hydroxyethyl-ThPP in the cytosol. 2-Acetolactate pyruvate-lyase (carboxylating) (EC 2.2.1.6), encoded by A0O31_RS09710 and A0O31_RS09705.
- 2-Oxobutyrate + 2-Hydroxyethyl-ThPP <=> TPP + 2-Aceto-2-hydroxybutanoate in the cytosol. (S)-2-Aceto-2-hydroxybutanoate pyruvate-lyase (carboxylating) (EC 2.2.1.6), encoded by A0O31_RS09710 and A0O31_RS09705.
- 3 H2O + H2S + 3 Oxidizedferredoxin <=> 6 H+ + Sulfite + 3 Reducedferredoxin in the cytosol. sulphite reductase (EC 1.8.7.1), encoded by A0O31_RS08890.
- NADH + H+ + trans-Octodec-2-enoyl-ACP => NAD + Octodecanoyl-ACP in the cytosol. trans-Octodec-2-enoyl-ACP:NAD+ oxidoreductase (A-specific) (EC 1.3.1.0), encoded by A0O31_RS04675.
- O2 + 2 Isobutyryl-CoA => 2 H2O + 2 Methacrylyl-CoA in the cytosol. 2-Methylpropanoyl-CoA:oxygen 2,3-oxidoreductase (EC 1.3.99.2), encoded by A0O31_RS00335 and A0O31_RS06705 and A0O31_RS00005 and A0O31_RS12155 and A0O31_RS05325 and A0O31_RS00095 and A0O31_RS01410.
- 24 UDP-N-acetylglucosamine + Isotetradecanoyllipoteichoic acid (n=24), linked, unsubstituted <=> 24 UDP + Isotetradecanoyllipoteichoic acid (n=24), linked, N-acetyl-D-glucosamine in the cytosol. isotetradecanoyl-lipoteichoic acid synthesis (n=24), linked, N-acetylglucosamine substituted (EC 2.7.8.-), encoded by A0O31_RS03300.
- H+ + Oxaloglutarate => CO2 + 2-Oxoadipate in the cytosol. (1R,2S)-1-hydroxybutane-1,2,4-tricarboxylate:NAD+ oxidoreductase (decarboxylating) (EC 1.1.1.87), encoded by A0O31_RS06040.
- 2-Oxoglutarate + H+ + Isochorismate => CO2 + Pyruvate + SHCHC in the cytosol. menaquinone biosynthesis protein-related (EC 2.5.1.64, 4.1.1.71, 4.1.3.-), no gene assigned.
- O2 + 2-Octaprenyl-6-methoxyphenol => H2O + 2-Octaprenyl-6-methoxy-1,4-benzoquinone in the cytosol. 2-octaprenyl-6-methoxyphenol hydroxylase, no gene assigned.
- ATP + NADPH + L-2-Aminoadipate => NADP + PPi + AMP + 2-Aminoadipate 6-semialdehyde in the cytosol. L-aminoadipate-semialdehyde dehydrogenase (NADPH) (EC 1.2.1.95), no gene assigned.
- O2 + 2 2-Octaprenylphenol => 2 2-Octaprenyl-6-hydroxyphenol in the cytosol. 2-octaprenylphenol hydroxylase, no gene assigned.
- H+ + 5-Methylthioadenosine + L-Homoserine => H2O + S-Adenosyl-L-methionine in the cytosol. S-Adenosyl-L-methionine hydrolase (EC 3.3.1.2), no gene assigned.
- 2 Phosphatidylglycerol dioctadecanoyl => Glycerol + Stearoylcardiolipin (B. subtilis) in the cytosol. stearoyl-cardiolipin synthase, no gene assigned.
- NAD + 4-Hydroxy-benzylalcohol => NADH + H+ + p-Hydroxybenzaldehyde in the cytosol. 4-hydroxy-benzyl-alcohol dehydrogenase, no gene assigned.
- 2 Phosphate + Maltose => H2O + 2 Glucose-1-phosphate in the cytosol. alpha-D-Glucose-1-phosphate:alpha-D-glucose-1-phosphate 4-alpha-D-glucosyltransferase (dephosphorylating) (EC 2.4.1.139), no gene assigned.